One subsystem of Generated by homology with MetaCyc database (JunGeng/Microbiota-D3), a genome-scale metabolic model of Coprobacillus cateniformis: 3 reactions and 1 gene.

1. pesudooxynicotine oxidase;pseudooxynicotine oxidase, EC 1.4.3.24
   pseudooxynicotine + oxygen + H2O => 4-oxo-4-(pyridin-3-yl)butanal + hydrogen peroxide + methylamine  (system)
   Genes: WP_002286940.1

2. 3-succinoylsemialdehyde-pyridine dehydrogenase, EC 1.2.1.83
   4-oxo-4-(pyridin-3-yl)butanal + NADP+ + H2O => 4-oxo-4-(3-pyridyl)-butanoate + NADPH + 2 H+  (system)
   Genes: WP_002286940.1

3. nicotine dehydrogenase
   an oxidized electron carrier + (S)-nicotine => N-methylmyosmine + A(H2)  (system)
   Genes: WP_002286940.1
   Evidence: PMID 19060159

Subsystem: nicotine degradation II (pyrrolidine pathway)